One subsystem of AGORA2 Helicobacter pylori F16, a genome-scale metabolic model of Helicobacter pylori F16, version 2.01: 3 reactions and 2 genes.
Reactions are grouped by the subsystem they have in other AGORA2 strains.

reaction | equation | compartment | EC | gene rule | PMID
alpha,beta-Dihydroxyethyl-TPP:formaldehyde glycolaldehydetransferase | alpha,beta-Dihydroxyethyl-ThDP + formaldehyde ⇌ glycerone + H+ + Thiamine diphosphate | cytoplasm | - | WP_014535759.1 | -
D-Xylulose-5-phosphate:formaldehyde glycolaldehydetransferase | formaldehyde + D-xylulose 5-phosphate(2-) ⇌ glycerone + Glyceraldehyde 3-phosphate | cytoplasm | - | WP_014535759.1 | -
5,10-Methylenetetrahydromethanopterin: NADP+ Oxidoreductase | 5,10-Methylenetetrahydromethanopterin + NADP+ ⇌ 5,10-Methenyl-5,6,7,8-tetrahydromethanopterin + NADPH | cytoplasm | - | WP_001169311.1 | -

Subsystem: Methane metabolism